GCA_000156175.1 (dienerlab/2026_strain_course): mycobacterial sulfolipid biosynthesis
Organism: an organism or community that the file does not name
6 reactions and 2 genes.

- H2O + Dodecanoyl-ACP -> H+ + ACP + ddca in the cytosol. Dodecanoyl-[acyl-carrier-protein] hydrolase (EC 3.1.2.21), encoded by GG692710_1_660 or GG692710_1_693. KEGG R04014; MetaNetX MNXR108591.
- H2O + Decanoyl-ACP -> H+ + ACP + Decanoate in the cytosol. fatty-acyl-ACP hydrolase (EC 3.1.2.14), no gene assigned. KEGG R08158; MetaNetX MNXR111735.
- H2O + Myristoyl-ACP -> H+ + ACP + Myristic acid in the cytosol. fatty-acyl-ACP hydrolase (EC 3.1.2.14), no gene assigned. KEGG R08159; MetaNetX MNXR111736.
- H2O + Octanoyl-ACP -> H+ + ACP + octanoate in the cytosol. fatty-acyl-ACP hydrolase (EC 3.1.2.14), no gene assigned. KEGG R08157; MetaNetX MNXR111734.
- H2O + Octadecanoyl-ACP -> H+ + ACP + ocdca in the cytosol. fatty-acyl-ACP hydrolase (EC 3.1.2.14), no gene assigned.
- H2O + Stearoyl-[acyl-carrier protein] -> H+ + ACP + ocdca in the cytosol. RXN-9548 (EC 3.1.2.14), no gene assigned.